A KEGG organism pathway
Organism: Thermus thermophilus SG0.5JP17-16 (Prokaryotes > Bacteria > Deinococcota > Thermus)
The steps and any description are KEGG's general ones. This genome's genes are matched to them by orthology.

Reaction sequence 1:
(1) Chorismate => Anthranilate. Chorismate + Ammonia <=> Anthranilate + Pyruvate + H2O (R00985, EC 4.1.3.27). Catalysed by anthranilate synthase component I: Ththe16_1861; anthranilate synthase component II: Ththe16_1860. Alternatively: Chorismate + L-Glutamine <=> Anthranilate + Pyruvate + L-Glutamate (R00986, EC 4.1.3.27). Catalysed by anthranilate synthase component I: Ththe16_1861; anthranilate synthase component II: Ththe16_1860.
(2) Anthranilate <=> N-(5-Phospho-D-ribosyl)anthranilate. N-(5-Phospho-D-ribosyl)anthranilate + Diphosphate <=> Anthranilate + 5-Phospho-alpha-D-ribose 1-diphosphate (R01073, EC 2.4.2.18). Catalysed by anthranilate phosphoribosyltransferase: Ththe16_1859.
(3) N-(5-Phospho-D-ribosyl)anthranilate <=> 1-(2-Carboxyphenylamino)-1-deoxy-D-ribulose 5-phosphate (R03509, EC 5.3.1.24). Catalysed by phosphoribosylanthranilate isomerase: Ththe16_0310.
(4) 1-(2-Carboxyphenylamino)-1-deoxy-D-ribulose 5-phosphate <=> Indoleglycerol phosphate. 1-(2-Carboxyphenylamino)-1-deoxy-D-ribulose 5-phosphate <=> Indoleglycerol phosphate + CO2 + H2O (R03508, EC 4.1.1.48). Catalysed by indole-3-glycerol phosphate synthase: Ththe16_1178.
(5) Indoleglycerol phosphate <=> L-Tryptophan. L-Serine + Indoleglycerol phosphate <=> L-Tryptophan + D-Glyceraldehyde 3-phosphate + H2O (R02722, EC 4.2.1.20). Catalysed by tryptophan synthase alpha chain: Ththe16_1104; tryptophan synthase beta chain: Ththe16_1105.

Reaction sequence 2 (genes listed for only part of it):
(1) Phosphoenolpyruvate + D-Erythrose 4-phosphate => 2-Dehydro-3-deoxy-D-arabino-heptonate 7-phosphate. Phosphoenolpyruvate + D-Erythrose 4-phosphate + H2O <=> 2-Dehydro-3-deoxy-D-arabino-heptonate 7-phosphate + Orthophosphate (R01826, EC 2.5.1.54). Catalysed by 3-deoxy-7-phosphoheptulonate synthase: Ththe16_0805; 3-deoxy-7-phosphoheptulonate synthase / chorismate mutase: Ththe16_0388.
(2) 2-Dehydro-3-deoxy-D-arabino-heptonate 7-phosphate => 3-Dehydroquinate. 2-Dehydro-3-deoxy-D-arabino-heptonate 7-phosphate <=> 3-Dehydroquinate + Orthophosphate (R03083, EC 4.2.3.4). Catalysed by 3-dehydroquinate synthase: Ththe16_1396.
(3) 3-Dehydroquinate <=> 3-Dehydroshikimate. 3-Dehydroquinate <=> 3-Dehydroshikimate + H2O (R03084, EC 4.2.1.10). Catalysed by 3-dehydroquinate dehydratase II: Ththe16_1365.
(4) 3-Dehydroshikimate <=> Shikimate. Reaction R02413. No gene is listed for this step.
(5) Shikimate => Shikimate 3-phosphate. ATP + Shikimate <=> ADP + Shikimate 3-phosphate (R02412, EC 2.7.1.71). Catalysed by shikimate kinase: Ththe16_1395.
(6) Shikimate 3-phosphate <=> 5-O-(1-Carboxyvinyl)-3-phosphoshikimate. Phosphoenolpyruvate + Shikimate 3-phosphate <=> Orthophosphate + 5-O-(1-Carboxyvinyl)-3-phosphoshikimate (R03460, EC 2.5.1.19). Catalysed by 3-phosphoshikimate 1-carboxyvinyltransferase: Ththe16_0457.
(7) 5-O-(1-Carboxyvinyl)-3-phosphoshikimate => Chorismate. 5-O-(1-Carboxyvinyl)-3-phosphoshikimate <=> Chorismate + Orthophosphate (R01714, EC 4.2.3.5). Catalysed by chorismate synthase: aroC1 (Ththe16_0875), Ththe16_1394.

Reaction sequence 3:
(1) Chorismate <=> Prephenate (R01715, EC 5.4.99.5). Catalysed by chorismate mutase: Ththe16_0871; 3-deoxy-7-phosphoheptulonate synthase / chorismate mutase: Ththe16_0388.
(2) Prephenate => Phenylpyruvate. Prephenate <=> Phenylpyruvate + H2O + CO2 (R01373, EC 4.2.1.51). Catalysed by prephenate dehydratase: Ththe16_1114.
(3) Phenylpyruvate <=> L-Phenylalanine. L-Phenylalanine + 2-Oxoglutarate <=> Phenylpyruvate + L-Glutamate (R00694, EC 2.6.1.1, 2.6.1.9). Catalysed by aspartate aminotransferase: Ththe16_0341; histidinol-phosphate aminotransferase: Ththe16_0428, Ththe16_2306.

Reaction sequence 4:
(1) Chorismate <=> Prephenate. Reaction R01715 (Ththe16_0871, Ththe16_0388), as in step 1 of reaction sequence 3.
(2) Prephenate <=> 3-(4-Hydroxyphenyl)pyruvate. Prephenate + NAD+ <=> 3-(4-Hydroxyphenyl)pyruvate + CO2 + NADH + H+ (R01728, EC 1.3.1.12). Catalysed by prephenate dehydrogenase: Ththe16_0804.
(3) 3-(4-Hydroxyphenyl)pyruvate <=> L-Tyrosine. L-Tyrosine + 2-Oxoglutarate <=> 3-(4-Hydroxyphenyl)pyruvate + L-Glutamate (R00734, EC 2.6.1.1, 2.6.1.9). Catalysed by aspartate aminotransferase: Ththe16_0341; histidinol-phosphate aminotransferase: Ththe16_0428, Ththe16_2306.

Further reactions:
- L-Arogenate => L-Phenylalanine. L-Arogenate <=> L-Phenylalanine + H2O + CO2 (R00691, EC 4.2.1.51). Catalysed by prephenate dehydratase: Ththe16_1114.
- Indoleglycerol phosphate <=> Indole. Indoleglycerol phosphate <=> Indole + D-Glyceraldehyde 3-phosphate (R02340, EC 4.2.1.20). Catalysed by tryptophan synthase alpha chain: Ththe16_1104; tryptophan synthase beta chain: Ththe16_1105.
- Indole => L-Tryptophan. L-Serine + Indole <=> L-Tryptophan + H2O (R00674, EC 4.2.1.20). Catalysed by tryptophan synthase alpha chain: Ththe16_1104; tryptophan synthase beta chain: Ththe16_1105.

This pathway is Phenylalanine, tyrosine and tryptophan biosynthesis - Thermus thermophilus SG0.5JP17-16.
KEGG pathway tts00400
Class: Metabolism > Amino acid metabolism

Modules complete in this genome:
- Tryptophan biosynthesis, chorismate => tryptophan (M00023)
